Cardiolipin Biosynthesis CL(i-15:0/18:2(9Z,11Z)/19:0/i-24:0) (SMP0242384)

Organism: Homo sapiens
Category: Metabolite Pathway / Metabolic

Summary
Cardiolipin (CL) is an important component of the inner mitochondrial membrane where it constitutes about 20% of the total lipid composition. It is essential for the optimal function of numerous enzymes that are involved in mitochondrial energy metabolism (Wikipedia). Cardiolipin biosynthesis occurs mainly in the mitochondria, but there also exists an alternative synthesis route for CDP-diacylglycerol that takes place in the endoplasmic reticulum. This second route may supplement this pathway. All membrane-localized enzymes are coloured dark green in the image. First, dihydroxyacetone phosphate (or glycerone phosphate) from glycolysis is used by the cytosolic enzyme glycerol-3-phosphate dehydrogenase [NAD(+)] to synthesize sn-glycerol 3-phosphate. Second, the mitochondrial outer membrane enzyme glycerol-3-phosphate acyltransferase esterifies an acyl-group to the sn-1 position of sn-glycerol 3-phosphate to form 1-acyl-sn-glycerol 3-phosphate (lysophosphatidic acid or LPA). Third, the enzyme 1-acyl-sn-glycerol-3-phosphate acyltransferase converts LPA into phosphatidic acid (PA or 1,2-diacyl-sn-glycerol 3-phosphate) by esterifying an acyl-group to the sn-2 position of the glycerol backbone. PA is then transferred to the inner mitochondrial membrane to continue cardiolipin synthesis. Fourth, magnesium-dependent phosphatidate cytidylyltransferase catalyzes the conversion of PA into CDP-diacylglycerol. Fifth, CDP-diacylglycerol--glycerol-3-phosphate 3-phosphatidyltransferase synthesizes phosphatidylglycerophosphate (PGP). Sixth, phosphatidylglycerophosphatase and protein-tyrosine phosphatase dephosphorylates PGP to form phosphatidylglycerol (PG). Last, cardiolipin synthase catalyzes the synthesis of cardiolipin by transferring a phosphatidyl group from a second CDP-diacylglycerol to PG. It requires a divalent metal cation cofactor.

Proteins
Glycerol-3-phosphate dehydrogenase [NAD(+)], cytoplasmic (GPD1, P21695); 1-Acyl-sn-glycerol-3-phosphate acyltransferase epsilon (AGPAT5, Q9NUQ2); Phosphatidate cytidylyltransferase 2 (CDS2, O95674); CDP-diacylglycerol--glycerol-3-phosphate 3-phosphatidyltransferase, mitochondrial (PGS1, Q32NB8); Phosphatidylglycerophosphatase and protein-tyrosine phosphatase 1 (PTPMT1, Q8WUK0); Cardiolipin synthase (CRLS1, Q9UJA2); Glycerol-3-phosphate acyltransferase

Genes in the diagram
GPAM

Metabolites
(9Z,11Z)-Octadecadienoyl-CoA; CDP-DG(i-15:0/18:2(9Z,11Z)); Coenzyme A; Cytidine monophosphate; Cytidine triphosphate; Dihydroxyacetone phosphate; Glycerol 3-phosphate; Hydrogen Ion; Isopentadecanoyl-CoA; LysoPA(i-15:0/0:0); NAD; NADH; PG(16:0/16:0); Phosphate; Pyrophosphate; Water

Reactions among these elements
1. Dihydroxyacetone phosphate + NADH => Glycerol 3-phosphate + NAD; enzyme: Glycerol-3-phosphate dehydrogenase [NAD(+)], cytoplasmic (GPD1)
2. Isopentadecanoyl-CoA + Glycerol 3-phosphate => Coenzyme A + LysoPA(i-15:0/0:0); enzyme: Glycerol-3-phosphate acyltransferase

References
PMID 16678169, PMID 21173190, PMID 22409430, PMID 18238778, PMID 24549054, PMID 7772607, PMID 14702039, PMID 17974005